SRR9205993.asm1 (Gibbons-Lab/2021_microbiome_course_data): Membrane Lipid Metabolism
Organism: an organism or community that the file does not name
27 reactions and 6 genes.
The model file names no subsystems; reactions are grouped by the subsystem or pathway that their identifiers have in BiGG, VMH, KEGG or MetaCyc, so a group may be only a fragment of its pathway.

1. Acetyl-CoA C-acetyltransferase (ACACT1r), EC 2.3.1.9
   2 Acetyl-CoA ⇌ Acetoacetyl-CoA + Coenzyme A  (cytosol)

2. Acetyl-CoA C-acyltransferase (hexanoyl-CoA) (r) (ACACT3r), EC 2.3.1.9
   Acetyl-CoA + Hexanoyl-CoA (n-C6:0CoA) ⇌ 3-Oxooctanoyl-CoA + Coenzyme A  (cytosol)

3. Acetyl-CoA C-acyltransferase (tetradecanoyl-CoA) (r) (ACACT7r), EC 2.3.1.155, 2.3.1.16, 2.3.1.9
   Acetyl-CoA + Tetradecanoyl-CoA (n-C14:0CoA) ⇌ 3-Oxohexadecanoyl-CoA + Coenzyme A  (cytosol)

4. Acetyl-CoA carboxylase (ACCOAC), EC 6.4.1.2
   Acetyl-CoA + ATP + Bicarbonate → ADP + H+ + Malonyl CoA + Phosphate  (cytosol)
   Genes: k141_24_23 or k141_24_25

5. Malonyl-CoA-ACP transacylase (MCOATA), EC 2.3.1.-, 2.3.1.0, 2.3.1.39, 2.3.1.85, 2.3.1.86
   Acyl carrier protein + Malonyl CoA ⇌ Coenzyme A + Malonyl-[acyl-carrier protein]  (cytosol)
   Genes: k141_37_218 or k141_6_5 or (k141_37_218 and k141_6_5)

6. Acyl-CoA dehydrogenase (butanoyl-CoA) (ACOAD1f), EC 1.3.3.6, 1.3.8.1, 1.3.8.7, 1.3.99.-, 1.3.99.3
   Butanoyl-CoA + Flavin adenine dinucleotide oxidized → Crotonoyl-CoA + Flavin adenine dinucleotide reduced  (cytosol)

7. 3-hydroxyacyl-CoA dehydratase (3-hydroxybutanoyl-CoA) (ECOAH1), EC 4.2.1.150, 4.2.1.17, 4.2.1.55
   (S)-3-Hydroxybutanoyl-CoA ⇌ Crotonoyl-CoA + H2O  (cytosol)
   Genes: k141_27_243

8. 3-cis-2-trans-enoyl-CoA isomerase (CTECOAI6), EC 5.3.3.8
   Tetradecenoyl-CoA (n-C14:1CoA) ⇌ Trans-Tetradec-2-enoyl-CoA  (cytosol)
   Genes: k141_27_243

9. 3-hydroxyacyl-CoA dehydratase (3-hydroxytetradecanoyl-CoA) (ECOAH6), EC 4.2.1.17, 4.2.1.74
   (S)-3-Hydroxytetradecanoyl-CoA ⇌ H2O + Trans-Tetradec-2-enoyl-CoA  (cytosol)
   Genes: k141_27_243

10. 3-cis-2-trans-enoyl-CoA isomerase (CTECOAI7), EC 5.3.3.8
   Hexadecenoyl-CoA (n-C16:1CoA) ⇌ Trans-Hexadec-2-enoyl-CoA  (cytosol)
   Genes: k141_27_243

11. 3-hydroxyacyl-CoA dehydratase (3-hydroxyhexadecanoyl-CoA) (ECOAH7), EC 4.2.1.17, 4.2.1.74
   (S)-3-Hydroxyhexadecanoyl-CoA ⇌ H2O + Trans-Hexadec-2-enoyl-CoA  (cytosol)
   Genes: k141_27_243

12. 3-cis-2-trans-enoyl-CoA isomerase (CTECOAI8), EC 5.3.3.8
   Octadecenoyl-CoA (n-C18:1CoA) ⇌ Trans-Octadec-2-enoyl-CoA  (cytosol)
   Genes: k141_27_243

13. 3-hydroxyacyl-CoA dehydratase (3-hydroxyoctadecanoyl-CoA) (ECOAH8), EC 4.2.1.134, 4.2.1.17
   (S)-3-Hydroxyoctadecanoyl-CoA ⇌ H2O + Trans-Octadec-2-enoyl-CoA  (cytosol)
   Genes: k141_27_243

14. 3-hydroxyacyl-CoA dehydratase (3-hydroxyhexanoyl-CoA) (ECOAH2), EC 4.2.1.17, 4.2.1.74
   (S)-3-Hydroxyhexanoyl-CoA ⇌ H2O + Trans-Hex-2-enoyl-CoA  (cytosol)
   Genes: k141_27_243

15. 3-hydroxyacyl-CoA dehydratase (3-hydroxyoctanoyl-CoA) (ECOAH3), EC 4.2.1.17, 4.2.1.74
   (S)-3-Hydroxyoctanoyl-CoA ⇌ H2O + Trans-Oct-2-enoyl-CoA  (cytosol)
   Genes: k141_27_243

16. 3-hydroxyacyl-CoA dehydratase (3-hydroxydecanoyl-CoA) (ECOAH4), EC 4.2.1.17, 4.2.1.74
   (S)-3-Hydroxydecanoyl-CoA ⇌ Trans-Dec-2-enoyl-CoA + H2O  (cytosol)
   Genes: k141_27_243

17. 3-hydroxyacyl-CoA dehydratase (3-hydroxydodecanoyl-CoA) (ECOAH5), EC 4.2.1.17, 4.2.1.74
   (S)-3-Hydroxydodecanoyl-CoA ⇌ Trans-Dodec-2-enoyl-CoA + H2O  (cytosol)
   Genes: k141_27_243

18. 3-hydroxyacyl-CoA dehydrogenase (acetoacetyl-CoA) (HACD1i), EC 1.1.1.35
   (S)-3-Hydroxybutanoyl-CoA + Nicotinamide adenine dinucleotide → Acetoacetyl-CoA + H+ + Nicotinamide adenine dinucleotide - reduced  (cytosol)
   Genes: k141_25_32

19. 3-hydroxyacyl-CoA dehydrogenase (3-oxohexanoyl-CoA) (HACD2i), EC 1.1.1.211, 1.1.1.35
   (S)-3-Hydroxyhexanoyl-CoA + Nicotinamide adenine dinucleotide → 3-Oxohexanoyl-CoA + H+ + Nicotinamide adenine dinucleotide - reduced  (cytosol)
   Genes: k141_25_32

20. 3-hydroxyacyl-CoA dehydrogenase (3-oxooctanoyl-CoA) (HACD3i), EC 1.1.1.211, 1.1.1.35
   (S)-3-Hydroxyoctanoyl-CoA + Nicotinamide adenine dinucleotide → 3-Oxooctanoyl-CoA + H+ + Nicotinamide adenine dinucleotide - reduced  (cytosol)
   Genes: k141_25_32

21. 3-hydroxyacyl-CoA dehydrogenase (3-oxodecanoyl-CoA) (HACD4i), EC 1.1.1.211, 1.1.1.35
   (S)-3-Hydroxydecanoyl-CoA + Nicotinamide adenine dinucleotide → 3-Oxodecanoyl-CoA + H+ + Nicotinamide adenine dinucleotide - reduced  (cytosol)
   Genes: k141_25_32

22. 3-hydroxyacyl-CoA dehydrogenase (3-oxododecanoyl-CoA) (HACD5i), EC 1.1.1.211, 1.1.1.35
   (S)-3-Hydroxydodecanoyl-CoA + Nicotinamide adenine dinucleotide → 3-Oxododecanoyl-CoA + H+ + Nicotinamide adenine dinucleotide - reduced  (cytosol)
   Genes: k141_25_32

23. 3-hydroxyacyl-CoA dehydrogenase (3-oxotetradecanoyl-CoA) (HACD6i), EC 1.1.1.211, 1.1.1.35
   (S)-3-Hydroxytetradecanoyl-CoA + Nicotinamide adenine dinucleotide → 3-Oxotetradecanoyl-CoA + H+ + Nicotinamide adenine dinucleotide - reduced  (cytosol)
   Genes: k141_25_32

24. 3-hydroxyacyl-CoA dehydrogenase (3-oxohexadecanoyl-CoA) (HACD7i), EC 1.1.1.211, 1.1.1.35
   (S)-3-Hydroxyhexadecanoyl-CoA + Nicotinamide adenine dinucleotide → 3-Oxohexadecanoyl-CoA + H+ + Nicotinamide adenine dinucleotide - reduced  (cytosol)
   Genes: k141_25_32

25. Acetyl-CoA C-acyltransferase (3-oxovaleryl-CoA) (VCACT)
   Acetyl-CoA + Propanoyl-CoA ⇌ 3-Ocopentanoyl-CoA + Coenzyme A  (cytosol)

26. 3-hydroxyacyl-CoA dehydrogenase (3-hydroxyacyl-CoA dehydrogenase (3-oxovaleryl-CoA)) (HVCD)
   3-Ocopentanoyl-CoA + H+ + Nicotinamide adenine dinucleotide - reduced ⇌ 3-Hydroxypentoyl-CoA + Nicotinamide adenine dinucleotide  (cytosol)
   Genes: k141_25_32

27. 3-hydroxyacyl-CoA dehydratase (3-hydroxypentanoyl-CoA) (VECOAH)
   3-Hydroxypentoyl-CoA ⇌ H2O + Pent-2-enoyl-CoA  (cytosol)
   Genes: k141_27_243

Genes: k141_24_23, k141_24_25, k141_27_243, k141_25_32, k141_37_218, k141_6_5